1217716.3 (emmamglass/ProbioticsAndWomensHealth): Aminobenzoate degradation
Organism: Acinetobacter ursingii NIPH 706
8 reactions and 10 genes.
The model file names no subsystems; reactions are grouped by the subsystem or pathway that their identifiers have in BiGG, VMH, KEGG or MetaCyc, so a group may be only a fragment of its pathway.
Gene identifiers with a prefix, such as aug:URS_2668, appear to be sequence matches in KEGG and can belong to other species.

1. Acylamide aminohydrolase, EC 3.5.1.4
   Benzamide + H2O -> Benzoate + NH3  (cytosol)
   Genes: aug:URS_2668 or vei:Veis_0353

2. Nitrile aminohydrolase, EC 3.5.5.1
   Cyanobenzene + 2 H2O <-> NH3 + Benzoate  (cytosol)
   Genes: dar:Daro_3329

3. vanillin:NAD oxidoreductase, EC 1.2.1.67
   Vanillin + H2O + NAD <-> Vanillate + NADH + 2 H+  (cytosol)
   Genes: aug:URS_0069 or pstg:E8M01_18255

4. vanillate:oxygen oxidoreductase (demethylating), EC 1.14.13.82
   NADH + O2 + H+ + Vanillate -> Formaldehyde + H2O + NAD + Protocatechuate  (cytosol)
   Genes: aug:URS_1852 or aug:URS_1853 or vpd:VAPA_2c01950

5. nitrosobenzene:NADP+ oxidoreductase, EC 1.7.1.-
   Nitrobenzol + NADPH + H+ <-> Nitrosobenzene + H2O + NADP  (cytosol)
   Genes: ag:AAK26512

6. hydroxylaminobenzene:NADP+ oxidoreductase, EC 1.7.1.-
   NADPH + H+ + Nitrosobenzene <-> N-Hydroxyarylamine + NADP  (cytosol)
   Genes: ag:AAK26512

7. rxn07627, EC 1.14.13.-
   Thiobenzamide + NADPH + O2 + H+ <-> Thiobenzamide S-oxide + H2O + NADP  (cytosol)
   Genes: aug:URS_0563

8. rxn07628, EC 1.14.13.-
   Thiobenzamide S-oxide + NADPH + O2 + H+ <-> Thiobenzamide S,S-dioxide + H2O + NADP  (cytosol)
   Genes: aug:URS_0563